One subsystem of AGORA2 Bacillus cereus BAG3X2 2, a genome-scale metabolic model of Bacillus cereus BAG3X2 2, version 2.01: 3 reactions and 3 genes.

- ATP + Dimethylallyl diphosphate + proton <-> Isopentenyladenosine-5-triphosphate + Diphosphate in the cytosol. 2-Isopentenyl-diphosphate:ATP delta2-isopentenyltransferase, encoded by WP_002101619.1 or IE5_RS27195.
- ADP + Dimethylallyl diphosphate + proton <-> Isopnetenyladenosine-5-diphosphate + Diphosphate in the cytosol. 2-Isopentenyl-diphosphate:ADP delta2-isopentenyltransferase, encoded by IE5_RS27195 or WP_002101619.1.
- 2-[(2R,5Z)-2-Carboxy-4-methylthiazol-5(2H)-ylidene]ethyl phosphate <-> 4-Methyl-5-[2-(phosphonooxy)ethyl]-1,3-thiazole-2-carboxylate in the cytosol. Thiazole tautomerase (TenI), encoded by 1053184.3.583_3.peg.

Subsystem: Zeatin biosynthesis